Escherichia_coli_W3110_SEED_model (yw595/SEED): Phenylalanine and Tyrosine Branches from Chorismate
Organism: Escherichia coli str. K-12 substr. W3110
5 reactions and 3 genes.

1. L-Tyrosine:2-oxoglutarate aminotransferase (rxn00527), EC 2.6.1.1, 2.6.1.9
   2-Oxoglutarate + L-Tyrosine <=> L-Glutamate + p-hydroxyphenylpyruvate  (cytosol)
   Genes: (peg.1958) or (peg.3891)

2. L-Phenylalanine:2-oxoglutarate aminotransferase (rxn00493), EC 2.6.1.1, 2.6.1.9
   2-Oxoglutarate + L-Phenylalanine <=> L-Glutamate + Phenylpyruvate  (cytosol)
   Genes: (peg.1958) or (peg.3891)

3. L-Aspartate:2-oxoglutarate aminotransferase (rxn01270), EC 2.6.1.57
   Oxaloacetate + Pretyrosine <=> L-Aspartate + Prephenate  (cytosol)
   Genes: peg.3891

4. Prephenate:NADP+ oxidoreductase(decarboxylating) (rxn01269), EC 1.3.1.13
   NADP + Prephenate => NADPH + CO2 + p-hydroxyphenylpyruvate  (cytosol)
   Genes: peg.2517

5. Prephenate:NAD+ oxidoreductase(decarboxylating) (rxn01268), EC 1.3.1.43
   NAD + Prephenate => NADH + CO2 + p-hydroxyphenylpyruvate  (cytosol)
   Genes: peg.2517